One subsystem of pichia (ISCB-Academy/ISCB-Academy-Tutorial-Community-Modelling), a genome-scale metabolic model of an organism or community that the file does not name: 16 reactions and 16 genes.

1. CDP Diacylglycerol synthetase, EC 2.7.7.41
   H+ + 0.01 Phosphatidate + CTP <=> Diphosphate + 0.01 CDPdiacylglycerol  (cytoplasm)
   Genes: PICST_78259

2. CDP Diacylglycerol synthetase, Mitochondrial
   H+ + CTP + 0.01 Phosphatidate <=> Diphosphate + 0.01 CDPdiacylglycerol  (mitochondrion)
   Genes: PICST_78259

3. CDP diacylglycerol serine O phosphatidyltransferase mitochondrial, EC 2.7.8.8
   0.01 CDPdiacylglycerol + Glycerol 3-phosphate <=> H+ + CMP + 0.01 Phosphatidylglycerophosphate  (mitochondrion)
   Genes: PICST_63914

4. Cardiolipin synthase, mitochondrial, EC 2.7.8.5
   0.01 CDPdiacylglycerol + 0.01 Phosphatidylglycerol => H+ + CMP + 0.01 Cardiolipin  (mitochondrion)
   Genes: PICST_52642

5. Ethanolamine kinase, EC 2.7.1.82
   ATP + Ethanolamine => H+ + ADP + Ethanolamine phosphate  (cytoplasm)
   Genes: PICST_59919

6. Phosphoethanolamine cytidyltransferase, EC 2.7.7.14
   H+ + CTP + Ethanolamine phosphate => Diphosphate + CDPethanolamine  (cytoplasm)
   Genes: PICST_76493

7. Ethanolaminephosphotransferase, EC 2.7.8.1
   0.01 1,2-Diacylglycerol + CDPethanolamine <=> H+ + CMP + 0.01 phosphatidylethanolamine  (cytoplasm)
   Genes: PICST_40464

8. Phosphatidylethanolamine N methyltransferase, EC 2.1.1.17
   S-Adenosyl-L-methionine + 0.01 phosphatidylethanolamine => H+ + S-Adenosyl-L-homocysteine + 0.01 Phosphatidyl-N-methylethanolamine  (cytoplasm)
   Genes: PICST_57055

9. phospholipase B (phosphatidylinositol)
   H2O + 0.005 phosphatidyl-1D-myo-inositol => 0.019 Decanoate (n-C10:0) + 0.115 Dodecanoate (n-C12:0) + 0.01 Docosanoic acid + 0.011 Eicosapentaenoic acid + 0.5 sn-Glycero-3-phospho-1-inositol + 0.18 Hexadecanoate (n-C16:0) + 0.078 Hexadecenoate (n-C16:1) + 0.025 Heptadecenoate + 0.028 Hexanoate + 0.035 octadecanoate (n-C18:0) + 0.315 octadecenoate (n-C18:1) + 0.012 Octadecatrienoate + 0.094 octadecadienoate (n-C18:2) + 0.058 tetradecanoate (n-C14:0) + 0.023 octanoate (n-C8:0)  (extracellular)
   Genes: PICST_48846 or PICST_81360 or PICST_82807

10. phospholipase B (phosphatidylcholine)
   H2O + 0.01 Phosphatidylcholine => 0.019 Decanoate (n-C10:0) + 0.115 Dodecanoate (n-C12:0) + 0.01 Docosanoic acid + 0.011 Eicosapentaenoic acid + 0.058 tetradecanoate (n-C14:0) + 0.18 Hexadecanoate (n-C16:0) + 0.078 Hexadecenoate (n-C16:1) + 0.025 Heptadecenoate + 0.035 octadecanoate (n-C18:0) + 0.315 octadecenoate (n-C18:1) + 0.094 octadecadienoate (n-C18:2) + 0.012 Octadecatrienoate + 0.028 Hexanoate + 0.023 octanoate (n-C8:0) + 0.5 sn-Glycero-3-phosphocholine  (cytoplasm)
   Genes: PICST_33358

11. Glycerophosphodiester phosphodiesterase (Glycerophosphocholine), EC 3.1.4.46
   H2O + sn-Glycero-3-phosphocholine => H+ + Choline + Glycerol 3-phosphate  (cytoplasm)
   Genes: PICST_35844

12. Choline kinase, EC 2.7.1.32
   ATP + Choline => H+ + ADP + Choline phosphate  (cytoplasm)
   Genes: PICST_28965

13. Choline phosphate cytididyltransferase, EC 2.7.7.15
   H+ + Choline phosphate + CTP => Diphosphate + CDPcholine  (cytoplasm)
   Genes: PICST_31198

14. phospholipase B (phosphatidylcholine)
   H2O + 0.005 Phosphatidylcholine => 0.019 Decanoate (n-C10:0) + 0.115 Dodecanoate (n-C12:0) + 0.01 Docosanoic acid + 0.011 Eicosapentaenoic acid + 0.5 sn-Glycero-3-phosphocholine + 0.18 Hexadecanoate (n-C16:0) + 0.078 Hexadecenoate (n-C16:1) + 0.025 Heptadecenoate + 0.028 Hexanoate + 0.035 octadecanoate (n-C18:0) + 0.315 octadecenoate (n-C18:1) + 0.012 Octadecatrienoate + 0.094 octadecadienoate (n-C18:2) + 0.058 tetradecanoate (n-C14:0) + 0.023 octanoate (n-C8:0)  (extracellular)
   Genes: PICST_48846 or PICST_81360 or PICST_82807

15. Phosphatidylserine decarboxylase, EC 4.1.1.65
   H+ + 0.01 phosphatidylserine => CO2 + 0.01 phosphatidylethanolamine  (cytoplasm)
   Genes: PICST_40695

16. Phosphatidylserine decarboxylase Mitochondrial, EC 4.1.1.65
   H+ + 0.01 phosphatidylserine => CO2 + 0.01 phosphatidylethanolamine  (mitochondrion)
   Genes: PICST_32693

Subsystem: Phospholipid Metabolism